NONOXIPENT-PWY, PENTOSE-P-PWY in Pseudomonas putida KT2440
Subsystem of Generated from BioCyc Pathway/Genome Database (SystemsBioinformatics/pub-data), a genome-scale metabolic model of Pseudomonas putida KT2440. It holds 11 reactions and 5 genes.

1. D-Ribulose-5-phosphate 3-epimerase, EC 5.1.3.1
   D-ribulose 5-phosphate → D-xylulose 5-phosphate  (CCO-CYTOSOL)
   Genes: PP_0415
   Note: BIOCYC: RIBULP3EPIM-RXN

2. 1TRANSKETO-RXN-D-SEDOHEPTULOSE-7-P/GAP//CPD-15318/XYLULOSE-5-PHOSPHATE.56., EC 2.2.1.1
   D-xylulose 5-phosphate + alpha-D-ribose 5-phosphate → D-sedoheptulose 7-phosphate + D-glyceraldehyde 3-phosphate  (CCO-CYTOSOL)
   Genes: (PP_5367) or (PP_4965)
   Note: BIOCYC: 1TRANSKETO-RXN

3. Sedoheptulose-7-phosphate:D-glyceraldehyde-3-phosphate, EC 2.2.1.2
   D-sedoheptulose 7-phosphate + D-glyceraldehyde 3-phosphate → D-erythrose 4-phosphate + beta-D-fructofuranose 6-phosphate  (CCO-CYTOSOL)
   Genes: PP_2168
   Note: BIOCYC: TRANSALDOL-RXN

4. 2TRANSKETO-RXN, EC 2.2.1.1
   D-xylulose 5-phosphate + D-erythrose 4-phosphate → D-glyceraldehyde 3-phosphate + beta-D-fructofuranose 6-phosphate  (CCO-CYTOSOL)
   Genes: (PP_5367) or (PP_4965)
   Note: BIOCYC: 2TRANSKETO-RXN

5. 1TRANSKETO-RXN-D-SEDOHEPTULOSE-7-P/GAP//CPD-15895/XYLULOSE-5-PHOSPHATE.56., EC 2.2.1.1
   D-xylulose 5-phosphate + aldehydo-D-ribose 5-phosphate → D-sedoheptulose 7-phosphate + D-glyceraldehyde 3-phosphate  (CCO-CYTOSOL)
   Genes: (PP_5367) or (PP_4965)
   Note: BIOCYC: 1TRANSKETO-RXN

6. 1TRANSKETO-RXN-D-SEDOHEPTULOSE-7-P/GAP//CPD-16551/XYLULOSE-5-PHOSPHATE.56., EC 2.2.1.1
   D-xylulose 5-phosphate + beta-D-ribose 5-phosphate → D-sedoheptulose 7-phosphate + D-glyceraldehyde 3-phosphate  (CCO-CYTOSOL)
   Genes: (PP_5367) or (PP_4965)
   Note: BIOCYC: 1TRANSKETO-RXN

7. 1TRANSKETO-RXN, EC 2.2.1.1
   D-xylulose 5-phosphate + D-ribose 5-phosphate → D-sedoheptulose 7-phosphate + D-glyceraldehyde 3-phosphate  (CCO-CYTOSOL)
   Genes: (PP_5367) or (PP_4965)
   Note: BIOCYC: 1TRANSKETO-RXN

8. RIB5PISOM-RXN-CPD-15318//RIBULOSE-5P.23., EC 5.3.1.6
   D-ribulose 5-phosphate → alpha-D-ribose 5-phosphate  (CCO-CYTOSOL)
   Genes: PP_5150
   Note: BIOCYC: RIB5PISOM-RXN

9. RIB5PISOM-RXN-CPD-15895//RIBULOSE-5P.23., EC 5.3.1.6
   D-ribulose 5-phosphate → aldehydo-D-ribose 5-phosphate  (CCO-CYTOSOL)
   Genes: PP_5150
   Note: BIOCYC: RIB5PISOM-RXN

10. RIB5PISOM-RXN-CPD-16551//RIBULOSE-5P.23., EC 5.3.1.6
   D-ribulose 5-phosphate → beta-D-ribose 5-phosphate  (CCO-CYTOSOL)
   Genes: PP_5150
   Note: BIOCYC: RIB5PISOM-RXN

11. D-Ribose-5-phosphate ketol-isomerase, EC 5.3.1.6
   D-ribulose 5-phosphate → D-ribose 5-phosphate  (CCO-CYTOSOL)
   Genes: PP_5150
   Note: BIOCYC: RIB5PISOM-RXN